SRR9220016.asm1 (Gibbons-Lab/2021_microbiome_course_data): Folate biosynthesis
Organism: an organism or community that the file does not name
5 reactions and 5 genes.
The model file names no subsystems; reactions are grouped by the subsystem or pathway that their identifiers have in BiGG, VMH, KEGG or MetaCyc, so a group may be only a fragment of its pathway.

1. Dihydrofolate:NAD+ oxidoreductase (DHFOR), EC 1.5.1.3
   Folate + H+ + Nicotinamide adenine dinucleotide - reduced → 7,8-Dihydrofolate + Nicotinamide adenine dinucleotide  (cytosol)
   Genes: k141_51_344 or k141_90_224

2. Dihydroneopterin aldolase (DHNPA_1)
   Dihydroneopterin → 2 Amino 4 hydroxy 6 hydroxymethyl 7 8 dihydropteridine + Glycolaldehyde  (cytosol)
   Genes: k141_51_68 or k141_90_314

3. Dihydropteroate synthase (DHPS)
   2 Amino 4 hydroxy 6 hydroxymethyl 7 8 dihydropteridine + 4-Aminobenzoate → Dihydropteroate + H2O  (cytosol)
   Genes: k141_109_90

4. 5,6,7,8-Tetrahydrofolate:NAD+ oxidoreductase (THFOR1), EC 1.5.1.3
   Folate + 2 H+ + 2 Nicotinamide adenine dinucleotide - reduced → 2 Nicotinamide adenine dinucleotide + 5,6,7,8-Tetrahydrofolate  (cytosol)
   Genes: k141_51_344 or k141_90_224

5. 5,6,7,8-Tetrahydrofolate:NADP+ oxidoreductase (THFOR2), EC 1.5.1.3
   Folate + 2 H+ + 2 Nicotinamide adenine dinucleotide phosphate - reduced → 2 Nicotinamide adenine dinucleotide phosphate + 5,6,7,8-Tetrahydrofolate  (cytosol)
   Genes: k141_51_344 or k141_90_224

Genes: k141_51_344, k141_90_224, k141_51_68, k141_90_314, k141_109_90